Listeria monocytogenes J0161 SEED model (ModelSEED/ProjectNotebooks): Pyruvate metabolism I: anaplerotic reactions, PEP
Organism: Listeria monocytogenes J0161
4 reactions and 4 genes.

1. (S)-Malate:NADP+ oxidoreductase(oxaloacetate-decarboxylating) (rxn00159), EC 1.1.1.38
   NAD + L-Malate → NADH + CO2 + Pyruvate  (cytosol)
   Genes: peg.123

2. ATP:pyruvate,orthophosphate phosphotransferase (rxn00151), EC 2.7.9.1
   ATP + Phosphate + Pyruvate + H+ ⇌ PPi + AMP + Phosphoenolpyruvate  (cytosol)
   Genes: peg.72

3. ATP:pyruvate O2-phosphotransferase (rxn00148), EC 2.7.1.40
   ATP + Pyruvate ⇌ ADP + Phosphoenolpyruvate  (cytosol)
   Genes: peg.1323

4. Pyruvate:carbon-dioxide ligase (ADP-forming) (rxn00250), EC 6.4.1.1
   ATP + Pyruvate + H2CO3 ⇌ ADP + Phosphate + Oxaloacetate + H+  (cytosol)
   Genes: peg.2492